SRR9220252.asm1 (Gibbons-Lab/2021_microbiome_course_data): Purine and Pyrimidine Biosynthesis
Organism: an organism or community that the file does not name
28 reactions and 32 genes.
The model file names no subsystems; reactions are grouped by the subsystem or pathway that their identifiers have in BiGG, VMH, KEGG or MetaCyc, so a group may be only a fragment of its pathway.

reaction | equation | compartment | EC | gene rule | PMID
ADSS: Adenylosuccinate synthase | L-Aspartate + GTP + IMP -> N6-(1,2-Dicarboxyethyl)-AMP + GDP + 2 H+ + Phosphate | cytosol | 6.3.4.4 | k141_68_11 | -
ADSL1r: Adenylsuccinate lyase | N6-(1,2-Dicarboxyethyl)-AMP <-> AMP + Fumarate | cytosol | 4.3.2.2 | k141_20_51 or k141_74_64 | -
ADSL2r: Adenylosuccinate lyase | (S)-2-[5-Amino-1-(5-phospho-D-ribosyl)imidazole-4-carboxamido]succinate <-> 5-Amino-1-(5-Phospho-D-ribosyl)imidazole-4-carboxamide + Fumarate | cytosol | 4.3.2.2 | k141_20_51 or k141_74_64 | -
AICART: Phosphoribosylaminoimidazolecarboxamide formyltransferase | 10-Formyltetrahydrofolate + 5-Amino-1-(5-Phospho-D-ribosyl)imidazole-4-carboxamide <-> 5-Formamido-1-(5-phospho-D-ribosyl)imidazole-4-carboxamide + 5,6,7,8-Tetrahydrofolate | cytosol | 2.1.2.3 | k141_22_26 | -
IMPC: IMP cyclohydrolase | H2O + IMP <-> 5-Formamido-1-(5-phospho-D-ribosyl)imidazole-4-carboxamide | cytosol | 2.1.2.3, 3.5.4.10 | k141_22_26 | -
GARFT: Phosphoribosylglycinamide formyltransferase | 10-Formyltetrahydrofolate + N1-(5-Phospho-D-ribosyl)glycinamide <-> N2-Formyl-N1-(5-phospho-D-ribosyl)glycinamide + H+ + 5,6,7,8-Tetrahydrofolate | cytosol | 2.1.2.2 | k141_74_110 or k141_74_130 | -
PRFGS: Phosphoribosylformylglycinamidine synthase | ATP + N2-Formyl-N1-(5-phospho-D-ribosyl)glycinamide + L-Glutamine + H2O -> ADP + 2-(Formamido)-N1-(5-phospho-D-ribosyl)acetamidine + L-Glutamate + 2 H+ + Phosphate | cytosol | 6.3.5.3 | k141_74_112 | -
PRAIS: Phosphoribosylaminoimidazole synthase | ATP + 2-(Formamido)-N1-(5-phospho-D-ribosyl)acetamidine -> ADP + 5-amino-1-(5-phospho-D-ribosyl)imidazole + H+ + Phosphate | cytosol | 6.3.3.1 | k141_74_129 or k141_74_130 | -
AIRC2: Phosphoribosylaminoimidazole carboxylase | 5-amino-1-(5-phospho-D-ribosyl)imidazole + ATP + Bicarbonate -> 5-phosphoribosyl-5-carboxyaminoimidazole + ADP + H+ + Phosphate | cytosol | 6.3.4.18 | k141_74_136 or k141_74_137 | -
AIRC3: Phosphoribosylaminoimidazole carboxylase (mutase rxn) | 5-amino-1-(5-phospho-D-ribosyl)imidazole-4-carboxylate <-> 5-phosphoribosyl-5-carboxyaminoimidazole | cytosol | 5.4.99.18 | k141_74_137 | -
DHORDfum: Fumarate dependent DHORD | (S)-Dihydroorotate + Fumarate -> Orotate + Succinate | cytosol | 1.3.98.1 | k141_73_45 | -
ORPT: Orotate phosphoribosyltransferase | Orotidine 5'-phosphate + Diphosphate <-> Orotate + 5-Phospho-alpha-D-ribose 1-diphosphate | cytosol | 2.4.2.10 | k141_19_3 or k141_22_30 | -
GLUPRT: Glutamine phosphoribosyldiphosphate amidotransferase | L-Glutamine + H2O + 5-Phospho-alpha-D-ribose 1-diphosphate -> L-Glutamate + Diphosphate + 5-Phospho-beta-D-ribosylamine | cytosol | 2.4.2.14 | k141_74_128 | -
PRAGSr: Phosphoribosylglycinamide synthase | ATP + Glycine + 5-Phospho-beta-D-ribosylamine <-> ADP + N1-(5-Phospho-D-ribosyl)glycinamide + H+ + Phosphate | cytosol | 6.3.4.13 | k141_74_130 | -
GART: GAR transformylase-T | ATP + Formate + N1-(5-Phospho-D-ribosyl)glycinamide -> ADP + N2-Formyl-N1-(5-phospho-D-ribosyl)glycinamide + H+ + Phosphate | cytosol | 2.1.2.- | k141_74_110 | -
ASPCT: Aspartate carbamoyltransferase | L-Aspartate + Carbamoyl phosphate -> N-Carbamoyl-L-aspartate + H+ + Phosphate | cytosol | 2.1.3.2 | k141_10_31 or k141_19_9 or (k141_19_8 and k141_19_9) | -
DHORTS: Dihydroorotase | (S)-Dihydroorotate + H2O <-> N-Carbamoyl-L-aspartate + H+ | cytosol | 3.5.2.3 | k141_19_7 or k141_19_9 | -
CTPS2: CTP synthase (glutamine) | ATP + L-Glutamine + H2O + UTP -> ADP + CTP + L-Glutamate + 2 H+ + Phosphate | cytosol | 6.3.4.2 | k141_51_30 | -
DHORD2: Dihydoorotic acid dehydrogenase (quinone8) | (S)-Dihydroorotate + Ubiquinone-8 -> Orotate + Ubiquinol-8 | cytosol | - | k141_19_4 or k141_73_45 | -
DHORD5: Dihydroorotic acid (menaquinone-8) | (S)-Dihydroorotate + Menaquinone 8 -> Menaquinol 8 + Orotate | cytosol | - | k141_19_4 or k141_73_45 or (k141_19_4 and k141_19_5) | -
DHORDi: Dihydoorotic acid dehydrogenase  irreversible | (S)-Dihydroorotate + O2 -> Hydrogen peroxide + Orotate | cytosol | 1.3.99.11 | k141_19_4 and k141_19_5 | -
IMPD: IMP dehydrogenase | H2O + IMP + NAD+ -> H+ + NADH + Xanthosine 5'-phosphate | cytosol | 1.1.1.205 | k141_26_17 or k141_5_28 or (k141_26_17 and k141_5_28) | -
GMPS: GMP synthase | ATP + Ammonium + Xanthosine 5'-phosphate -> AMP + GMP + 2 H+ + Diphosphate | cytosol | 6.3.5.2 | k141_38_65 or k141_63_8 | -
GK2: Guanylate kinase  GMPdATP | DATP + GMP <-> DADP + GDP | cytosol | 2.7.4.8 | k141_10_33 | -
GMPS2: GMP synthase | ATP + L-Glutamine + H2O + Xanthosine 5'-phosphate -> AMP + L-Glutamate + GMP + 2 H+ + Diphosphate | cytosol | 6.3.5.2 | k141_38_65 or k141_63_8 | -
OMPDC: Orotidine-5'-phosphate decarboxylase | H+ + Orotidine 5'-phosphate -> CO2 + UMP | cytosol | 4.1.1.23 | k141_19_3 or k141_19_6 | -
PRASCSi: Phosphoribosylaminoimidazolesuccinocarboxamide synthase | 5-amino-1-(5-phospho-D-ribosyl)imidazole-4-carboxylate + L-Aspartate + ATP -> (S)-2-[5-Amino-1-(5-phospho-D-ribosyl)imidazole-4-carboxamido]succinate + ADP + H+ + Phosphate | cytosol | 6.3.2.6 | k141_74_111 | -
YUMPS: YUMP synthetase | Alpha-D-Ribose 5-phosphate + Uracil <-> H2O + Pseudouridine 5 phosphate | cytosol | - | k141_14_18 or k141_22_23 or k141_73_3 or (k141_22_23 and k141_75_18) | -

Genes: k141_20_51, k141_74_64, k141_68_11, k141_22_26, k141_74_136, k141_74_137, k141_10_31, k141_19_9, k141_19_8, k141_51_30, k141_19_4, k141_73_45, k141_19_5, k141_19_7, k141_74_110, k141_74_130, k141_10_33, k141_74_128, k141_38_65, k141_63_8, k141_26_17, k141_5_28, k141_19_3, k141_19_6, k141_22_30, k141_74_129, k141_74_111, k141_74_112, k141_14_18, k141_22_23, k141_73_3, k141_75_18